One subsystem of Leptolyngbya_sp.O-77 (paromita98/RECONSTRUCTION-OF-GENOME-SCALE-METABOLIC-MODEL), a genome-scale metabolic model of an organism or community that the file does not name: 7 reactions and 4 genes.

- H+ + CoA + Homocitrate ⇌ H2O + 2-Oxoglutarate + Acetyl-CoA in the cytosol. acetyl-CoA:2-oxoglutarate C-acetyltransferase (thioester-hydrolysing, carboxymethyl forming) (EC 2.3.3.14, 4.1.3.21), encoded by NZ_AP017367_1_5241437_5240370.
- H2O + NAD + Saccharopine ⇌ H+ + NADH + 2-Oxoglutarate + L-Lysine in the cytosol. N6-(L-1,3-Dicarboxypropyl)-L-lysine:NAD+ oxidoreductase (L-lysine-forming) (EC 1.5.1.7), encoded by NZ_AP017367_1_4378289_4379476.
- 2-Oxoglutarate + L-2-Aminoadipate ⇌ L-Glutamate + 2-Oxoadipate in the cytosol. L-2-Aminoadipate:2-oxoglutarate aminotransferase (EC 2.6.1.39), encoded by NZ_AP017367_1_1030389_1029223.
- NAD + Isocitrate → CO2 + NADH + 2-Oxoglutarate in the cytosol. Isocitrate:NAD+ oxidoreductase (decarboxylating) (EC 1.1.1.87, 1.1.1.286), encoded by NZ_AP017367_1_838954_840021.
- NAD + Homoisocitrate → CO2 + NADH + 2-Oxoadipate in the cytosol. (1R,2S)-1-hydroxybutane-1,2,4-tricarboxylate:NAD+ oxidoreductase (decarboxylating) (EC 1.1.1.87, 1.1.1.286), encoded by NZ_AP017367_1_838954_840021.
- NAD + D-threo-Isocitric acid → CO2 + NADH + 2-Oxoglutarate in the cytosol. Isocitrate:NAD+ oxidoreductase (decarboxylating) (EC 1.1.1.87, 1.1.1.286), encoded by NZ_AP017367_1_838954_840021.
- NAD + D-erythro-Isocitric acid → CO2 + NADH + 2-Oxoglutarate in the cytosol. Isocitrate:NAD+ oxidoreductase (decarboxylating) (EC 1.1.1.87, 1.1.1.286), encoded by NZ_AP017367_1_838954_840021.

Subsystem: L-lysine biosynthesis IV